AGORA2 Streptococcus mutans TCI 228: Drug metabolism
Organism: Streptococcus mutans TCI 228
4 reactions and 3 genes.

1. Chloramphenicol Microbiota nitroreduction
   Chloramphenicol + H+ + NADPH <-> H2O + NADP+ + Nitrosochloramphenicol  (cytosol)
   Genes: 1074166.3.1033.peg or 1074166.3.263.peg

2. Clonazepam Microbiota nitroreduction
   Clonazepam + 3 H+ + 3 NADPH <-> 7-Aminoclonazepam + 2 H2O + 3 NADP+  (cytosol)
   Genes: 1074166.3.1033.peg or 1074166.3.263.peg

3. Cytidine Deaminase (Gemcitabine)
   Gemcitabine + H2O + H+ -> 2,2-Difluorodeoxyuridine + Ammonium  (cytosol)
   Genes: 1074166.3.939.peg

4. Nitrazepam Microbiota nitroreduction
   3 H+ + 3 NADPH + Nitrazepam, Benzalin, Neozepam <-> 7-Amino Nitrozepam + 2 H2O + 3 NADP+  (cytosol)
   Genes: 1074166.3.1033.peg or 1074166.3.263.peg